Ascorbate and aldarate metabolism - Pseudomonas chlororaphis subsp. piscium
KEGG pathway pchp00053
Organism: Pseudomonas chlororaphis subsp. piscium (Prokaryotes > Bacteria > other Gammaproteobacteria > Pseudomonas)
The steps and any description are KEGG's general ones. This genome's genes are matched to them by orthology.
Only part of this genome's gene assignments is listed here.
Class: Metabolism > Carbohydrate metabolism

Reactions:
- UDP-glucuronate <=> UDP-D-galacturonate (R01385, EC 5.1.3.6). Catalysed by UDP-glucuronate 4-epimerase: C4K32_3054.
- D-Glucuronolactone <=> D-Glucarate. D-Glucuronolactone + NAD+ + 2 H2O <=> D-Glucarate + NADH + H+ (R02957, EC 1.2.1.3). Catalysed by aldehyde dehydrogenase (NAD+): C4K32_2623, C4K32_2708.
- D-Glucarate <=> 5-Dehydro-4-deoxy-D-glucarate. D-Glucarate <=> 5-Dehydro-4-deoxy-D-glucarate + H2O (R02752, EC 4.2.1.40). Catalysed by glucarate dehydratase: C4K32_4112.
- 5-Dehydro-4-deoxy-D-glucarate <=> 2,5-Dioxopentanoate. 5-Dehydro-4-deoxy-D-glucarate <=> 2,5-Dioxopentanoate + H2O + CO2 (R02279, EC 4.2.1.41). Catalysed by 5-dehydro-4-deoxyglucarate dehydratase: C4K32_0969.
- 2,5-Dioxopentanoate <=> 2-Oxoglutarate. 2,5-Dioxopentanoate + NADP+ + H2O <=> 2-Oxoglutarate + NADPH + H+ (R00264, EC 1.2.1.26, 1.2.1.3). Catalysed by aldehyde dehydrogenase (NAD+): C4K32_2623, C4K32_2708; 2,5-dioxopentanoate dehydrogenase: C4K32_1488.
- D-Glucarate <=> 2-Dehydro-3-deoxy-D-glucarate. D-Glucarate <=> 2-Dehydro-3-deoxy-D-glucarate + H2O (R08056, EC 4.2.1.40). Catalysed by glucarate dehydratase: C4K32_4112.
- D-Galactaro-1,5-lactone <=> D-Galactaro-1,4-lactone (R10846, EC 5.4.1.4). Catalysed by D-galactarolactone isomerase: C4K32_2662.
- D-Galactarate <=> 5-Dehydro-4-deoxy-D-glucarate. D-Galactarate <=> 5-Dehydro-4-deoxy-D-glucarate + H2O (R05608, EC 4.2.1.42). Catalysed by galactarate dehydratase: C4K32_0972.

Modules complete in this genome:
- UDP-GlcA/GalA biosynthesis, UDP-Glc => UDP-GlcA => UDP-GalA (M00999)
